Purine synthesis in Lactobacillus rhamnosus ATCC 21052
Subsystem of AGORA2 Lactobacillus rhamnosus ATCC 21052, a genome-scale metabolic model of Lactobacillus rhamnosus ATCC 21052, version 2.01. It holds 11 reactions and 15 genes.
Reactions are grouped by the subsystem they have in other AGORA2 strains.

1. adenylsuccinate lyase (ADSL1r), EC 4.3.2.2
   N6-(1,2-Dicarboxyethyl)-AMP ⇌ AMP + Fumarate  (cytoplasm)
   Genes: HMPREF0541_RS07620 or WP_005713740.1 or WP_005713740.1 or HMPREF0541_RS07620

2. adenylosuccinate lyase (ADSL2r), EC 4.3.2.2
   (S)-2-[5-Amino-1-(5-phospho-D-ribosyl)imidazole-4-carboxamido]succinate ⇌ 5-Amino-1-(5-Phospho-D-ribosyl)imidazole-4-carboxamide + Fumarate  (cytoplasm)
   Genes: HMPREF0541_RS07620 or WP_005713740.1 or WP_005713740.1 or HMPREF0541_RS07620

3. Phosphoribosylaminoimidazolecarboxamide Formyltransferase (AICART), EC 2.1.2.3
   10-Formyltetrahydrofolate + 5-Amino-1-(5-Phospho-D-ribosyl)imidazole-4-carboxamide ⇌ 5-Formamido-1-(5-phospho-D-ribosyl)imidazole-4-carboxamide + 5,6,7,8-Tetrahydrofolate  (cytoplasm)
   Genes: 1002365.5.1269_12.peg or 1002365.5.808_12.peg

4. IMP Cyclohydrolase (IMPC), EC 2.1.2.3, 3.5.4.10
   Water + IMP ⇌ 5-Formamido-1-(5-phospho-D-ribosyl)imidazole-4-carboxamide  (cytoplasm)
   Genes: 1002365.5.1269_12.peg or 1002365.5.808_12.peg

5. Glutamine Phosphoribosyldiphosphate Amidotransferase (GLUPRT), EC 2.4.2.14
   L-glutamine + Water + 5-Phospho-alpha-D-ribose 1-diphosphate → L-glutamate + Diphosphate + 5-Phospho-beta-D-ribosylamine  (cytoplasm)
   Genes: 1002365.5.1266.peg

6. phosphoribosylglycinamide synthetase (PRAGS), EC 6.3.4.13
   ATP + Glycine + 5-Phospho-beta-D-ribosylamine → ADP + N1-(5-Phospho-D-ribosyl)glycinamide + proton + hydrogenphosphate  (cytoplasm)
   Genes: 1002365.5.1270.peg

7. phosphoribosylglycinamide formyltransferase, irreversible (GARFTi), EC 2.1.2.2
   10-Formyltetrahydrofolate + N1-(5-Phospho-D-ribosyl)glycinamide → N2-Formyl-N1-(5-phospho-D-ribosyl)glycinamide + proton + 5,6,7,8-Tetrahydrofolate  (cytoplasm)
   Genes: 1002365.5.1268_3.peg

8. Phosphoribosylformylglycinamidine Synthase (PRFGS), EC 6.3.5.3
   ATP + N2-Formyl-N1-(5-phospho-D-ribosyl)glycinamide + L-glutamine + Water → ADP + 2-(Formamido)-N1-(5-phospho-D-ribosyl)acetamidine + L-glutamate + proton + hydrogenphosphate  (cytoplasm)
   Genes: 1002365.5.1263_7.peg or 1002365.5.1264_6.peg or 1002365.5.1265_5.peg

9. phosphoribosylaminoimidazole synthase (PRAIS), EC 6.3.3.1
   ATP + 2-(Formamido)-N1-(5-phospho-D-ribosyl)acetamidine → ADP + 5-amino-1-(5-phospho-D-ribosyl)imidazole + 2 proton + hydrogenphosphate  (cytoplasm)
   Genes: 1002365.5.1267_8.peg

10. Phosphoribosylaminoimidazole carboxylase (AIRC4), EC 4.1.1.21
   5-amino-1-(5-phospho-D-ribosyl)imidazole + ATP + Bicarbonate → 5-amino-1-(5-phospho-D-ribosyl)imidazole-4-carboxylate + ADP + proton + hydrogenphosphate  (cytoplasm)
   Genes: 1002365.5.1192_9.peg or 1002365.5.1260_22.peg or 1002365.5.1261_9.peg

11. phosphoribosylaminoimidazolesuccinocarboxamide synthase (PRASCSi), EC 6.3.2.6
   5-amino-1-(5-phospho-D-ribosyl)imidazole-4-carboxylate + L-aspartate + ATP → (S)-2-[5-Amino-1-(5-phospho-D-ribosyl)imidazole-4-carboxamido]succinate + ADP + proton + hydrogenphosphate  (cytoplasm)
   Genes: 1002365.5.1262_10.peg